One subsystem of akk_GCF_000020225.1 (Zhangjyfree/fast-mic-manuscript), a genome-scale metabolic model of an organism or community that the file does not name: 7 reactions and 5 genes.

1. pyruvate:NAD+ 2-oxidoreductase (CoA-acetylating), EC 1.8.1.4
   Pyruvate + NAD + CoA -> CO2 + NADH + Acetyl-CoA  (cytosol)
   Genes: NC_010655_1_889

2. glycine synthase, EC 1.4.4.2
   NAD + Glycine + Tetrahydrofolate -> CO2 + NH3 + NADH + 5-10-Methylenetetrahydrofolate  (cytosol)
   Genes: NC_010655_1_451

3. Dihydrolipoamide:NAD+ oxidoreductase, EC 1.8.1.4
   NAD + Dihydrolipoamide <-> H+ + NADH + Lipoamide  (cytosol)
   Genes: NC_010655_1_1696

4. 2-oxoadipate dehydrogenase complex, EC 1.2.4.2
   H+ + NAD + CoA + 2-Oxoadipate -> CO2 + NADH + Glutaryl-CoA  (cytosol)
   Genes: NC_010655_1_1696 or NC_010655_1_1699 or NC_010655_1_1700

5. dihydrolipoylprotein:NAD+ oxidoreductase, EC 1.8.1.4
   NAD + Dihydrolipolprotein <-> H+ + NADH + Lipoylprotein  (cytosol)
   Genes: NC_010655_1_1696

6. 2-Oxoglutarate dehydrogenase complex, EC 1.2.4.2
   NAD + CoA + 2-Oxoglutarate -> CO2 + NADH + Succinyl-CoA  (cytosol)
   Genes: NC_010655_1_1696 or NC_010655_1_1699 or NC_010655_1_1700

7. enzyme N6-(dihydrolipoyl)lysine:NAD+ oxidoreductase, EC 1.8.1.4
   NAD + Dihydrolipoamide-E <-> H+ + NADH + Enzyme N6-(lipoyl)lysine  (cytosol)
   Genes: NC_010655_1_1696

Genes: NC_010655_1_889, NC_010655_1_451, NC_010655_1_1696, NC_010655_1_1699, NC_010655_1_1700

Subsystem: 2-oxoisovalerate decarboxylation to isobutanoyl-CoA